Amino sugar and nucleotide sugar metabolism in Xanthomonas campestris pv. campestris str. ATCC 33913
Subsystem of KBase model GCF_000007145.1, a genome-scale metabolic model of Xanthomonas campestris pv. campestris str. ATCC 33913. It holds 10 reactions and 11 genes.
The model file names no subsystems; reactions are grouped by the subsystem or pathway that their identifiers have in BiGG, VMH, KEGG or MetaCyc, so a group may be only a fragment of its pathway.

1. UDP-N-acetylmuramate:NADP+ oxidoreductase (rxn02285_c0), EC 1.1.1.158, 1.3.1.98
   NADP + UDP-MurNAc <-> NADPH + H+ + UDP-N-acetylglucosamine enolpyruvate  (cytosol)
   Genes: XCC1787

2. Phosphoenolpyruvate:UDP-N-acetyl-D-glucosamine 1-carboxyvinyl-transferase (rxn00461_c0), EC 2.5.1.7
   UDP-N-acetylglucosamine + Phosphoenolpyruvate <-> Phosphate + UDP-N-acetylglucosamine enolpyruvate  (cytosol)
   Genes: XCC2795

3. chitobiose N-acetylglucosaminohydrolase (rxn00016_c0), EC 3.2.1.52
   H2O + Chitobiose -> 2 N-Acetyl-D-glucosamine  (cytosol)
   Genes: XCC2890

4. ATP:N-acetyl-D-glucosamine 6-phosphotransferase (rxn00892_c0), EC 2.7.1.59
   ATP + N-Acetyl-D-glucosamine <-> ADP + H+ + N-Acetyl-D-glucosamine 6-phosphate  (cytosol)
   Genes: XCC2943 and XCC2886

5. N-Acetyl-D-glucosamine-6-phosphate amidohydrolase (rxn01484_c0), EC 3.5.1.25
   H2O + N-Acetyl-D-glucosamine 6-phosphate <-> Acetate + D-Glucosamine phosphate  (cytosol)
   Genes: XCC3410

6. D-glucosamine-6-phosphate aminohydrolase (ketol isomerizing) (rxn00552_c0), EC 3.5.99.6
   H2O + D-Glucosamine phosphate -> NH3 + D-fructose-6-phosphate  (cytosol)
   Genes: XCC3411

7. D-Glucosamine 1-phosphate 1,6-phosphomutase (rxn01485_c0), EC 5.4.2.10
   D-Glucosamine1-phosphate <-> D-Glucosamine phosphate  (cytosol)
   Genes: XCC2539

8. Acetyl-CoA:D-glucosamine-1-phosphate N-acetyltransferase (rxn03638_c0), EC 2.3.1.157
   Acetyl-CoA + D-Glucosamine1-phosphate -> CoA + H+ + N-Acetyl-D-glucosamine1-phosphate  (cytosol)
   Genes: XCC0558

9. UTP:N-acetyl-alpha-D-glucosamine-1-phosphate uridylyltransferase (rxn00293_c0), EC 2.7.7.23
   UTP + N-Acetyl-D-glucosamine1-phosphate <-> PPi + UDP-N-acetylglucosamine  (cytosol)
   Genes: XCC0558

10. UDP-N-acetyl-D-glucosamine 4-epimerase (rxn00295_c0), EC 5.1.3.2, 5.1.3.7
   UDP-N-acetylglucosamine <-> UDP-N-acetyl-D-galactosamine  (cytosol)
   Genes: XCC2014 and XCC3696

Genes: XCC2014, XCC3696, XCC3410, XCC3411, XCC1787, XCC2795, XCC2890, XCC0558, XCC2943, XCC2886, XCC2539